46503.0 (lanl/friendlyNets): Glycerophospholipid metabolism
Organism: Parabacteroides merdae
5 reactions and 4 genes.
The model file names no subsystems; reactions are grouped by the subsystem or pathway that their identifiers have in BiGG, VMH, KEGG or MetaCyc, so a group may be only a fragment of its pathway.

reaction | equation | compartment | EC | gene rule | PMID
sn-Glycero-3-phosphocholine glycerophosphohydrolase | Glycerophosphocholine + H2O -> Choline + H+ + Glycerol-3-phosphate | cytosol | 3.1.4.2, 3.1.4.46 | QUT51110.1 or QUT50361.1 | -
sn-Glycerol-3-phosphate:NADP+ 2-oxidoreductase | NADP + Glycerol-3-phosphate <-> NADPH + H+ + Glycerone-phosphate | cytosol | 1.1.1.94 | QUT48984.1 | -
sn-Glycerol-3-phosphate:NAD+ 2-oxidoreductase | NAD + Glycerol-3-phosphate <-> NADH + H+ + Glycerone-phosphate | cytosol | 1.1.1.8, 1.1.1.94 | QUT48984.1 | -
CTP:sn-glycerol-3-phosphate cytidylyltransferase | CTP + Glycerol-3-phosphate -> CDPglycerol + PPi | cytosol | 2.7.7.39 | QUT51401.1 | -
sn-Glycero-3-phosphoethanolamine glycerophosphohydrolase | H2O + Glycerophosphoethanolamine -> Aminoethanol + H+ + Glycerol-3-phosphate | cytosol | 3.1.4.2, 3.1.4.46 | QUT51110.1 or QUT50361.1 | -

Genes: QUT48984.1, QUT51110.1, QUT50361.1, QUT51401.1